KBase model GCF_001518815.1: Streptomycin biosynthesis
Organism: Pseudomonas oryzihabitans
6 reactions and 11 genes.
The model file names no subsystems; reactions are grouped by the subsystem or pathway that their identifiers have in BiGG, VMH, KEGG or MetaCyc, so a group may be only a fragment of its pathway.

- Glucose-1-phosphate + TTP <-> PPi + dTDPglucose in the cytosol. dTTP:alpha-D-glucose-1-phosphate thymidylyltransferase (EC 2.7.7.24), encoded by APT59_RS14795 and APT59_RS01950.
- dTDPglucose -> H2O + dTDP-4-oxo-6-deoxy-D-glucose in the cytosol. dTDPglucose 4,6-hydro-lyase (EC 4.2.1.46), encoded by APT59_RS14800.
- dTDP-4-oxo-6-deoxy-D-glucose <-> dTDP-4-oxo-L-rhamnose in the cytosol. dTDP-4-dehydro-6-deoxy-D-glucose 3,5-epimerase (EC 5.1.3.13), encoded by APT59_RS14790.
- NADP + dTDP-rhamnose <-> NADPH + H+ + dTDP-4-oxo-L-rhamnose in the cytosol. dTDP-6-deoxy-L-mannose:NADP+ 4-oxidoreductase (EC 1.1.1.133), encoded by APT59_RS14785 and APT59_RS07690 and APT59_RS08500 and APT59_RS19925.
- H2O + Inositol 3-phosphate -> Phosphate + L-Inositol in the cytosol. 1D-myo-Inositol 3-phosphate phosphohydrolase (EC 3.1.3.25), encoded by APT59_RS06875 and APT59_RS16445.
- ATP + D-Glucose <-> ADP + H+ + D-glucose-6-phosphate in the cytosol. ATP:D-glucose 6-phosphotransferase (EC 2.7.1.1, 2.7.1.2), encoded by APT59_RS12800.